A KEGG organism pathway
Organism: Muribaculum gordoncarteri (Prokaryotes > Bacteria > Bacteroidota > Muribaculum)
Genes are placed on KEGG's reference pathway by orthology. The organism may not use every step.

Reaction sequence 1
1. Pyruvate => (S)-2-Acetolactate. (S)-2-Acetolactate + CO2 <=> 2 Pyruvate (R00226, EC 2.2.1.6). Catalysed by acetolactate synthase I/II/III large subunit: ilvB (E7746_12045); acetolactate synthase I/III small subunit: ilvN (E7746_12050).
2. (S)-2-Acetolactate <=> 3-Hydroxy-3-methyl-2-oxobutanoic acid (R05071, EC 1.1.1.86). Catalysed by ketol-acid reductoisomerase: ilvC (E7746_12060).
3. 3-Hydroxy-3-methyl-2-oxobutanoic acid => (R)-2,3-Dihydroxy-3-methylbutanoate. (R)-2,3-Dihydroxy-3-methylbutanoate + NADP+ <=> 3-Hydroxy-3-methyl-2-oxobutanoic acid + NADPH + H+ (R04440, EC 1.1.1.86). Catalysed by ketol-acid reductoisomerase: ilvC.
  Alternative to steps 2-3: (S)-2-Acetolactate => (R)-2,3-Dihydroxy-3-methylbutanoate. (R)-2,3-Dihydroxy-3-methylbutanoate + NADP+ <=> (S)-2-Acetolactate + NADPH + H+ (R04439, EC 1.1.1.86). Catalysed by ketol-acid reductoisomerase: ilvC.
4. (R)-2,3-Dihydroxy-3-methylbutanoate => 3-Methyl-2-oxobutanoic acid. (R)-2,3-Dihydroxy-3-methylbutanoate <=> 3-Methyl-2-oxobutanoic acid + H2O (R04441, EC 4.2.1.9). Catalysed by dihydroxy-acid dehydratase: ilvD (E7746_12040).
5. 3-Methyl-2-oxobutanoic acid <=> L-Valine. L-Valine + 2-Oxoglutarate <=> 3-Methyl-2-oxobutanoic acid + L-Glutamate (R01214, EC 2.6.1.42). Catalysed by branched-chain amino acid aminotransferase: E7746_13400.
6. New starting compound: 2-Oxobutanoate => (S)-2-Aceto-2-hydroxybutanoate. Pyruvate + 2-Oxobutanoate <=> (S)-2-Aceto-2-hydroxybutanoate + CO2 (R08648, EC 2.2.1.6). Catalysed by acetolactate synthase I/II/III large subunit: ilvB; acetolactate synthase I/III small subunit: ilvN.
7. (S)-2-Aceto-2-hydroxybutanoate <=> (R)-3-Hydroxy-3-methyl-2-oxopentanoate (R05069, EC 1.1.1.86). Catalysed by ketol-acid reductoisomerase: ilvC.
8. (R)-3-Hydroxy-3-methyl-2-oxopentanoate => (R)-2,3-Dihydroxy-3-methylpentanoate. (R)-2,3-Dihydroxy-3-methylpentanoate + NADP+ <=> (R)-3-Hydroxy-3-methyl-2-oxopentanoate + NADPH + H+ (R05068, EC 1.1.1.86). Catalysed by ketol-acid reductoisomerase: ilvC.
9. (R)-2,3-Dihydroxy-3-methylpentanoate => (S)-3-Methyl-2-oxopentanoic acid. (R)-2,3-Dihydroxy-3-methylpentanoate <=> (S)-3-Methyl-2-oxopentanoic acid + H2O (R05070, EC 4.2.1.9). Catalysed by dihydroxy-acid dehydratase: ilvD.
10. (S)-3-Methyl-2-oxopentanoic acid <=> L-Isoleucine. L-Isoleucine + 2-Oxoglutarate <=> (S)-3-Methyl-2-oxopentanoic acid + L-Glutamate (R02199, EC 2.6.1.42). Catalysed by branched-chain amino acid aminotransferase: E7746_13400.

Reaction sequence 2
1. 3-Methyl-2-oxobutanoic acid + Acetyl-CoA => alpha-Isopropylmalate. alpha-Isopropylmalate + CoA <=> Acetyl-CoA + 3-Methyl-2-oxobutanoic acid + H2O (R01213, EC 2.3.3.13). Catalysed by 2-isopropylmalate synthase: E7746_08765.
2. alpha-Isopropylmalate => (2R,3S)-3-Isopropylmalate. alpha-Isopropylmalate <=> 2-Isopropylmaleate + H2O (R03968, EC 4.2.1.33). Catalysed by 3-isopropylmalate/(R)-2-methylmalate dehydratase large subunit: leuC (E7746_08760); 3-isopropylmalate/(R)-2-methylmalate dehydratase small subunit: leuD (E7746_08755). Then: (2R,3S)-3-Isopropylmalate <=> 2-Isopropylmaleate + H2O (R04001, EC 4.2.1.33). Catalysed by 3-isopropylmalate/(R)-2-methylmalate dehydratase large subunit: leuC; 3-isopropylmalate/(R)-2-methylmalate dehydratase small subunit: leuD.
3. (2R,3S)-3-Isopropylmalate => 4-Methyl-2-oxopentanoate. (2R,3S)-3-Isopropylmalate + NAD+ <=> (2S)-2-Isopropyl-3-oxosuccinate + NADH + H+ (R04426, EC 1.1.1.85). Catalysed by 3-isopropylmalate dehydrogenase: leuB (E7746_08750). Then: 4-Methyl-2-oxopentanoate + CO2 <=> (2S)-2-Isopropyl-3-oxosuccinate (R01652). Non-enzymatic.

Reaction sequence 3 (genes listed for only part of it)
1. Pyruvate + Thiamin diphosphate => 2-(alpha-Hydroxyethyl)thiamine diphosphate. Pyruvate + Thiamin diphosphate <=> 2-(alpha-Hydroxyethyl)thiamine diphosphate + CO2 (R00014, EC 2.2.1.6). Catalysed by acetolactate synthase I/II/III large subunit: ilvB; acetolactate synthase I/III small subunit: ilvN.
2. 2-(alpha-Hydroxyethyl)thiamine diphosphate + Enzyme N6-(lipoyl)lysine => [Dihydrolipoyllysine-residue acetyltransferase] S-acetyldihydrolipoyllysine + Thiamin diphosphate. Reaction R03270. No gene is listed for this step.
3. [Dihydrolipoyllysine-residue acetyltransferase] S-acetyldihydrolipoyllysine => Acetyl-CoA + Enzyme N6-(dihydrolipoyl)lysine. Reaction R02569. No gene is listed for this step.
  Alternative to steps 1-3: Pyruvate => Acetyl-CoA. Pyruvate + CoA + NAD+ <=> Acetyl-CoA + CO2 + NADH + H+ (R00209, EC 1.2.1.104). Catalysed by dihydrolipoyl dehydrogenase: lpdA (E7746_04475). Alternatively: 2 Reduced ferredoxin + Acetyl-CoA + CO2 + 2 H+ <=> 2 Oxidized ferredoxin + Pyruvate + CoA (R01196, EC 1.2.7.1, 1.2.7.11). Catalysed by 2-oxoglutarate/2-oxoacid ferredoxin oxidoreductase subunit alpha: vorB (E7746_11960), E7746_13775; 2-oxoglutarate/2-oxoacid ferredoxin oxidoreductase subunit beta: E7746_11965, E7746_13780; pyruvate-ferredoxin/flavodoxin oxidoreductase: nifJ (E7746_10835). Alternatively: Pyruvate + CoA + Oxidized flavodoxin <=> Acetyl-CoA + CO2 + Reduced flavodoxin (R10866, EC 1.2.8.1). Catalysed by pyruvate-ferredoxin/flavodoxin oxidoreductase: nifJ.
4. Enzyme N6-(dihydrolipoyl)lysine => Enzyme N6-(lipoyl)lysine. Enzyme N6-(dihydrolipoyl)lysine + NAD+ <=> Enzyme N6-(lipoyl)lysine + NADH + H+ (R07618, EC 1.8.1.4). Catalysed by dihydrolipoyl dehydrogenase: lpdA.

Reaction sequence 4 (genes listed for only part of it)
1. L-Glutamate => N-Acetyl-L-glutamate. Reaction R00259. No gene is listed for this step.
2. N-Acetyl-L-glutamate => N-Acetyl-L-glutamate 5-phosphate. ATP + N-Acetyl-L-glutamate <=> ADP + N-Acetyl-L-glutamate 5-phosphate (R02649, EC 2.7.2.8). Catalysed by acetylglutamate kinase: argB (E7746_10260).
3. N-Acetyl-L-glutamate 5-phosphate => N-Acetyl-L-glutamate 5-semialdehyde. N-Acetyl-L-glutamate 5-semialdehyde + Orthophosphate + NADP+ <=> N-Acetyl-L-glutamate 5-phosphate + NADPH + H+ (R03443, EC 1.2.1.38). Catalysed by N-acetyl-gamma-glutamyl-phosphate reductase: E7746_11730.
4. N-Acetyl-L-glutamate 5-semialdehyde => N-Acetylornithine. N-Acetylornithine + 2-Oxoglutarate <=> N-Acetyl-L-glutamate 5-semialdehyde + L-Glutamate (R02283, EC 2.6.1.11). Catalysed by acetylornithine/N-succinyldiaminopimelate aminotransferase: E7746_11725.
5. N-Acetylornithine => L-Ornithine. N-Acetylornithine + H2O <=> Acetate + L-Ornithine (R00669, EC 3.5.1.16). Catalysed by acetylornithine deacetylase: E7746_01695.

Reaction sequence 5 (genes listed for only part of it)
1. Pyruvate => (R)-2-Methylmalate. Reaction R07399. No gene is listed for this step.
2. (R)-2-Methylmalate => 2-Methylmaleate. (R)-2-Methylmalate <=> 2-Methylmaleate + H2O (R03896, EC 4.2.1.35). Catalysed by 3-isopropylmalate/(R)-2-methylmalate dehydratase large subunit: leuC; 3-isopropylmalate/(R)-2-methylmalate dehydratase small subunit: leuD.
3. 2-Methylmaleate => D-erythro-3-Methylmalate. 2-Methylmaleate + H2O <=> D-erythro-3-Methylmalate (R03898, EC 4.2.1.35). Catalysed by 3-isopropylmalate/(R)-2-methylmalate dehydratase large subunit: leuC; 3-isopropylmalate/(R)-2-methylmalate dehydratase small subunit: leuD.
4. D-erythro-3-Methylmalate => 2-Oxobutanoate. 2-Oxobutanoate + CO2 + NADH + H+ <=> D-erythro-3-Methylmalate + NAD+ (R00994, EC 1.1.1.85). Catalysed by 3-isopropylmalate dehydrogenase: leuB.

Further reactions
  L-Aspartate => 4-Phospho-L-aspartate. ATP + L-Aspartate <=> ADP + 4-Phospho-L-aspartate (R00480, EC 2.7.2.4). Catalysed by aspartate kinase: E7746_05450.
  4-Phospho-L-aspartate => L-Aspartate 4-semialdehyde. L-Aspartate 4-semialdehyde + Orthophosphate + NADP+ <=> 4-Phospho-L-aspartate + NADPH + H+ (R02291, EC 1.2.1.11). Catalysed by aspartate-semialdehyde dehydrogenase: E7746_10255.
  Links 2-Oxoglutarate + L-Phenylalanine and L-Glutamate + Phenylpyruvate. L-Phenylalanine + 2-Oxoglutarate <=> Phenylpyruvate + L-Glutamate (R00694, EC 2.6.1.1). Catalysed by aspartate aminotransferase: E7746_04555, E7746_13755.
  Links 2-Oxoglutarate + L-Tyrosine and L-Glutamate + 3-(4-Hydroxyphenyl)pyruvate. L-Tyrosine + 2-Oxoglutarate <=> 3-(4-Hydroxyphenyl)pyruvate + L-Glutamate (R00734, EC 2.6.1.1). Catalysed by aspartate aminotransferase: E7746_04555, E7746_13755.
  2-Oxoglutarate => Succinyl-CoA. 2 Reduced ferredoxin + Succinyl-CoA + CO2 + 2 H+ <=> 2 Oxidized ferredoxin + 2-Oxoglutarate + CoA (R01197, EC 1.2.7.11, 1.2.7.3). Catalysed by 2-oxoglutarate/2-oxoacid ferredoxin oxidoreductase subunit alpha: vorB, E7746_13775; 2-oxoglutarate/2-oxoacid ferredoxin oxidoreductase subunit beta: E7746_11965, E7746_13780; 2-oxoglutarate ferredoxin oxidoreductase subunit delta: E7746_11955; 2-oxoglutarate ferredoxin oxidoreductase subunit gamma: E7746_11970.
  2-Oxoglutarate => Succinyl-CoA. 2-Oxoglutarate + CoA + NAD+ <=> Succinyl-CoA + CO2 + NADH + H+ (R08549, EC 1.2.1.105). Catalysed by dihydrolipoyl dehydrogenase: lpdA.
  2-Oxoadipate => Glutaryl-CoA. 2-Oxoadipate + CoA + NAD+ <=> Glutaryl-CoA + CO2 + NADH + H+ (R01933, EC 1.2.1.-). Catalysed by dihydrolipoyl dehydrogenase: lpdA.
  3-Methyl-2-oxobutanoic acid => 2-Methylpropanoyl-CoA. 3-Methyl-2-oxobutanoic acid + CoA + NAD+ <=> 2-Methylpropanoyl-CoA + CO2 + NADH + H+ (R01210, EC 1.2.1.25). Catalysed by dihydrolipoyl dehydrogenase: lpdA.
  2-Oxobutanoate <=> (S)-2-Aminobutanoate. (S)-2-Aminobutanoate + 2-Oxoglutarate <=> 2-Oxobutanoate + L-Glutamate (R10991, EC 2.6.1.42). Catalysed by branched-chain amino acid aminotransferase: E7746_13400.
  (S)-3-Methyl-2-oxopentanoic acid => (S)-2-Methylbutanoyl-CoA. (S)-3-Methyl-2-oxopentanoic acid + CoA + NAD+ <=> (S)-2-Methylbutanoyl-CoA + CO2 + NADH + H+ (R03171, EC 1.2.1.25). Catalysed by dihydrolipoyl dehydrogenase: lpdA.
  Oxaloacetate <=> L-Aspartate. L-Aspartate + 2-Oxoglutarate <=> Oxaloacetate + L-Glutamate (R00355, EC 2.6.1.1). Catalysed by aspartate aminotransferase: E7746_04555, E7746_13755.
  alpha-Isopropylmalate => (2R,3S)-3-Isopropylmalate. (2R,3S)-3-Isopropylmalate <=> alpha-Isopropylmalate (R10170, EC 4.2.1.33). Catalysed by 3-isopropylmalate/(R)-2-methylmalate dehydratase large subunit: leuC; 3-isopropylmalate/(R)-2-methylmalate dehydratase small subunit: leuD.
  (2R,3S)-3-Isopropylmalate => 4-Methyl-2-oxopentanoate. (2R,3S)-3-Isopropylmalate + NAD+ <=> 4-Methyl-2-oxopentanoate + CO2 + NADH + H+ (R10052, EC 1.1.1.85). Catalysed by 3-isopropylmalate dehydrogenase: leuB.
  4-Methyl-2-oxopentanoate <=> L-Leucine. L-Leucine + 2-Oxoglutarate <=> 4-Methyl-2-oxopentanoate + L-Glutamate (R01090, EC 2.6.1.42). Catalysed by branched-chain amino acid aminotransferase: E7746_13400.
  4-Methyl-2-oxopentanoate => 3-Methylbutanoyl-CoA. 4-Methyl-2-oxopentanoate + CoA + NAD+ <=> 3-Methylbutanoyl-CoA + CO2 + NADH + H+ (R01651, EC 1.2.1.25). Catalysed by dihydrolipoyl dehydrogenase: lpdA.
  2-(2'-Methylthio)ethylmalic acid <=> 3-(2'-Methylthio)ethylmalic acid (R08620, EC 4.2.1.170). Catalysed by 3-isopropylmalate/(R)-2-methylmalate dehydratase large subunit: leuC.
  Links 2-Oxo-5-methylthiopentanoic acid and Homomethionine. 2-Oxo-5-methylthiopentanoic acid + L-Amino acid <=> Homomethionine + 2-Oxo acid (R08622, EC 2.6.1.-). Catalysed by branched-chain amino acid aminotransferase: E7746_13400.
  2-(3'-Methylthio)propylmalic acid <=> 3-(3'-Methylthio)propylmalic acid (R08624, EC 4.2.1.170). Catalysed by 3-isopropylmalate/(R)-2-methylmalate dehydratase large subunit: leuC.
  Links 2-Oxo-6-methylthiohexanoic acid and Dihomomethionine. 2-Oxo-6-methylthiohexanoic acid + L-Amino acid <=> Dihomomethionine + 2-Oxo acid (R08626, EC 2.6.1.-). Catalysed by branched-chain amino acid aminotransferase: E7746_13400.
  2-(4'-Methylthio)butylmalic acid <=> 3-(4'-Methylthio)butylmalic acid (R08628, EC 4.2.1.170). Catalysed by 3-isopropylmalate/(R)-2-methylmalate dehydratase large subunit: leuC.
  2-(5'-Methylthio)pentylmalic acid <=> 3-(5'-Methylthio)pentylmalic acid (R08634, EC 4.2.1.170). Catalysed by 3-isopropylmalate/(R)-2-methylmalate dehydratase large subunit: leuC.
  2-(6'-Methylthio)hexylmalic acid <=> 3-(6'-Methylthio)hexylmalic acid (R08641, EC 4.2.1.170). Catalysed by 3-isopropylmalate/(R)-2-methylmalate dehydratase large subunit: leuC.
  2-(7'-Methylthio)heptylmalic acid <=> 3-(7'-Methylthio)heptylmalic acid (R08645, EC 4.2.1.170). Catalysed by 3-isopropylmalate/(R)-2-methylmalate dehydratase large subunit: leuC.

The pathway described above: 2-Oxocarboxylic acid metabolism - Muribaculum gordoncarteri
KEGG pathway mgod01210
Class: Pathway map

2-Oxocarboxylic acids, also called 2-oxo acids and alpha-keto acids, are the most elementary set of metabolites that includes pyruvate (2-oxopropanoate), 2-oxobutanoate, oxaloacetate (2-oxosuccinate) and 2-oxoglutarate. This diagram illustrates the architecture of chain extension and modification reaction modules for 2-oxocarboxylic acids. The chain extension module RM001 is a tricarboxylic pathway where acetyl-CoA derived carbon is used to extend the chain length by one. The chain modification modules RM002 (including RM032) and RM033, together with a reductive amination step (RC00006 or RC00036), generate basic and branched-chain amino acids, respectively. The modification module RM030 is used in the biosynthesis of glucosinolates, a class of plant secondary metabolites, for conversion to oxime followed by addition of thio-glucose moiety. Furthermore, the chain extension from 2-oxoadipate to 2-oxosuberate is followed by coenzyme B biosynthesis in methonogenic archaea.

Modules complete in this genome
  Valine/isoleucine biosynthesis, pyruvate => valine / 2-oxobutanoate => isoleucine (M00019)
  Leucine biosynthesis, 2-oxoisovalerate => 2-oxoisocaproate (M00432)
  Pyruvate oxidation, pyruvate => acetyl-CoA (M00307)
